A KEGG organism pathway
Organism: Prevotella herbatica (Prokaryotes > Bacteria > Bacteroidota > Prevotella) (part 1 of 2)
The steps and any description are KEGG's general ones. This genome's genes are matched to them by orthology.

## Reaction sequence 1
(1) Pyruvate <=> (S)-2-Acetolactate. (S)-2-Acetolactate + CO2 <=> 2 Pyruvate (R00226, EC 2.2.1.6). Catalysed by acetolactate synthase I/II/III large subunit: prwr041_01520; acetolactate synthase I/III small subunit: prwr041_01510.
(2) (S)-2-Acetolactate <=> 3-Hydroxy-3-methyl-2-oxobutanoic acid (R05071, EC 1.1.1.86). Catalysed by ketol-acid reductoisomerase: prwr041_01490.
(3) 3-Hydroxy-3-methyl-2-oxobutanoic acid <=> (R)-2,3-Dihydroxy-3-methylbutanoate. (R)-2,3-Dihydroxy-3-methylbutanoate + NADP+ <=> 3-Hydroxy-3-methyl-2-oxobutanoic acid + NADPH + H+ (R04440, EC 1.1.1.86). Catalysed by ketol-acid reductoisomerase: prwr041_01490.
  Alternative to steps 2-3: (S)-2-Acetolactate => (R)-2,3-Dihydroxy-3-methylbutanoate. (R)-2,3-Dihydroxy-3-methylbutanoate + NADP+ <=> (S)-2-Acetolactate + NADPH + H+ (R04439, EC 1.1.1.86). Catalysed by ketol-acid reductoisomerase: prwr041_01490.
(4) (R)-2,3-Dihydroxy-3-methylbutanoate <=> 3-Methyl-2-oxobutanoic acid. (R)-2,3-Dihydroxy-3-methylbutanoate <=> 3-Methyl-2-oxobutanoic acid + H2O (R04441, EC 4.2.1.9). Catalysed by dihydroxy-acid dehydratase: ilvD (prwr041_01530).
(5) 3-Methyl-2-oxobutanoic acid <=> L-Valine. L-Valine + 2-Oxoglutarate <=> 3-Methyl-2-oxobutanoic acid + L-Glutamate (R01214, EC 2.6.1.42). Catalysed by branched-chain amino acid aminotransferase: prwr041_02800.
(6) New starting compound: 2-Oxobutanoate <=> (S)-2-Aceto-2-hydroxybutanoate. Pyruvate + 2-Oxobutanoate <=> (S)-2-Aceto-2-hydroxybutanoate + CO2 (R08648, EC 2.2.1.6). Catalysed by acetolactate synthase I/II/III large subunit: prwr041_01520; acetolactate synthase I/III small subunit: prwr041_01510.
(7) (S)-2-Aceto-2-hydroxybutanoate <=> (R)-3-Hydroxy-3-methyl-2-oxopentanoate (R05069, EC 1.1.1.86). Catalysed by ketol-acid reductoisomerase: prwr041_01490.
(8) (R)-3-Hydroxy-3-methyl-2-oxopentanoate <=> (R)-2,3-Dihydroxy-3-methylpentanoate. (R)-2,3-Dihydroxy-3-methylpentanoate + NADP+ <=> (R)-3-Hydroxy-3-methyl-2-oxopentanoate + NADPH + H+ (R05068, EC 1.1.1.86). Catalysed by ketol-acid reductoisomerase: prwr041_01490.
(9) (R)-2,3-Dihydroxy-3-methylpentanoate <=> (S)-3-Methyl-2-oxopentanoic acid. (R)-2,3-Dihydroxy-3-methylpentanoate <=> (S)-3-Methyl-2-oxopentanoic acid + H2O (R05070, EC 4.2.1.9). Catalysed by dihydroxy-acid dehydratase: ilvD.
(10) (S)-3-Methyl-2-oxopentanoic acid <=> L-Isoleucine. L-Isoleucine + 2-Oxoglutarate <=> (S)-3-Methyl-2-oxopentanoic acid + L-Glutamate (R02199, EC 2.6.1.42). Catalysed by branched-chain amino acid aminotransferase: prwr041_02800.

## Reaction sequence 2
(1) 5-Phospho-alpha-D-ribose 1-diphosphate <=> 1-(5-Phospho-D-ribosyl)-ATP. 1-(5-Phospho-D-ribosyl)-ATP + Diphosphate <=> ATP + 5-Phospho-alpha-D-ribose 1-diphosphate (R01071, EC 2.4.2.17). Catalysed by ATP phosphoribosyltransferase: hisG (prwr041_24090).
(2) 1-(5-Phospho-D-ribosyl)-ATP <=> Phosphoribosyl-AMP. 1-(5-Phospho-D-ribosyl)-ATP + H2O <=> Phosphoribosyl-AMP + Diphosphate (R04035, EC 3.6.1.31). Catalysed by phosphoribosyl-AMP cyclohydrolase / phosphoribosyl-ATP pyrophosphohydrolase: hisI (prwr041_00380).
(3) Phosphoribosyl-AMP <=> 5-(5-Phospho-D-ribosylaminoformimino)-1-(5-phosphoribosyl)-imidazole-4-carboxamide. Phosphoribosyl-AMP + H2O <=> 5-(5-Phospho-D-ribosylaminoformimino)-1-(5-phosphoribosyl)-imidazole-4-carboxamide (R04037, EC 3.5.4.19). Catalysed by phosphoribosyl-AMP cyclohydrolase / phosphoribosyl-ATP pyrophosphohydrolase: hisI.
(4) 5-(5-Phospho-D-ribosylaminoformimino)-1-(5-phosphoribosyl)-imidazole-4-carboxamide <=> N-(5'-Phospho-D-1'-ribulosylformimino)-5-amino-1-(5''-phospho-D-ribosyl)-4-imidazolecarboxamide (R04640, EC 5.3.1.16). Catalysed by phosphoribosylformimino-5-aminoimidazole carboxamide ribotide isomerase: hisA (prwr041_00360).
(5) N-(5'-Phospho-D-1'-ribulosylformimino)-5-amino-1-(5''-phospho-D-ribosyl)-4-imidazolecarboxamide <=> D-erythro-1-(Imidazol-4-yl)glycerol 3-phosphate. N-(5'-Phospho-D-1'-ribulosylformimino)-5-amino-1-(5''-phospho-D-ribosyl)-4-imidazolecarboxamide + L-Glutamine <=> D-erythro-1-(Imidazol-4-yl)glycerol 3-phosphate + 1-(5'-Phosphoribosyl)-5-amino-4-imidazolecarboxamide + L-Glutamate (R04558, EC 4.3.2.10). Catalysed by imidazole glycerol-phosphate synthase subunit HisF: hisF (prwr041_00370); imidazole glycerol-phosphate synthase subunit HisH: hisH (prwr041_00350).
(6) D-erythro-1-(Imidazol-4-yl)glycerol 3-phosphate <=> 3-(Imidazol-4-yl)-2-oxopropyl phosphate. D-erythro-1-(Imidazol-4-yl)glycerol 3-phosphate <=> 3-(Imidazol-4-yl)-2-oxopropyl phosphate + H2O (R03457, EC 4.2.1.19). Catalysed by imidazoleglycerol-phosphate dehydratase / histidinol-phosphatase: hisB (prwr041_00110).
(7) 3-(Imidazol-4-yl)-2-oxopropyl phosphate <=> L-Histidinol phosphate. L-Histidinol phosphate + 2-Oxoglutarate <=> 3-(Imidazol-4-yl)-2-oxopropyl phosphate + L-Glutamate (R03243, EC 2.6.1.9). Catalysed by histidinol-phosphate aminotransferase: hisC (prwr041_24070).
(8) L-Histidinol phosphate <=> L-Histidinol. L-Histidinol phosphate + H2O <=> L-Histidinol + Orthophosphate (R03013, EC 3.1.3.15). Catalysed by imidazoleglycerol-phosphate dehydratase / histidinol-phosphatase: hisB.
(9) L-Histidinol <=> L-Histidinal. L-Histidinol + NAD+ <=> L-Histidinal + NADH + H+ (R03012, EC 1.1.1.23). Catalysed by histidinol dehydrogenase: hisD (prwr041_24080).
(10) L-Histidinal <=> L-Histidine. L-Histidinal + H2O + NAD+ <=> L-Histidine + NADH + H+ (R01163, EC 1.1.1.23). Catalysed by histidinol dehydrogenase: hisD.

## Reaction sequence 3
(1) GTP <=> 2,5-Diamino-6-(5-phospho-D-ribosylamino)pyrimidin-4(3H)-one. GTP + 4 H2O <=> Formate + 2,5-Diamino-6-(5-phospho-D-ribosylamino)pyrimidin-4(3H)-one + 2 Orthophosphate (R00425, EC 3.5.4.25). Catalysed by 3,4-dihydroxy 2-butanone 4-phosphate synthase / GTP cyclohydrolase II: ribBA (prwr041_16030).
(2) 2,5-Diamino-6-(5-phospho-D-ribosylamino)pyrimidin-4(3H)-one <=> 5-Amino-6-(5'-phosphoribosylamino)uracil. 2,5-Diamino-6-(5-phospho-D-ribosylamino)pyrimidin-4(3H)-one + H2O <=> 5-Amino-6-(5'-phosphoribosylamino)uracil + Ammonia (R03459, EC 3.5.4.26). Catalysed by diaminohydroxyphosphoribosylaminopyrimidine deaminase / 5-amino-6-(5-phosphoribosylamino)uracil reductase: prwr041_10730.
(3) 5-Amino-6-(5'-phosphoribosylamino)uracil <=> 5-Amino-6-(5'-phospho-D-ribitylamino)uracil. 5-Amino-6-(5'-phospho-D-ribitylamino)uracil + NADP+ <=> 5-Amino-6-(5'-phosphoribosylamino)uracil + NADPH + H+ (R03458, EC 1.1.1.193). Catalysed by diaminohydroxyphosphoribosylaminopyrimidine deaminase / 5-amino-6-(5-phosphoribosylamino)uracil reductase: prwr041_10730.
(4) 5-Amino-6-(5'-phospho-D-ribitylamino)uracil <=> 5-Amino-6-(1-D-ribitylamino)uracil. 5-Amino-6-(5'-phospho-D-ribitylamino)uracil + H2O <=> 5-Amino-6-(1-D-ribitylamino)uracil + Orthophosphate (R07280, EC 3.1.3.104). Catalysed by 5-amino-6-(5-phospho-D-ribitylamino)uracil phosphatase: prwr041_01780.
(5) New starting compound: D-Ribulose 5-phosphate <=> L-3,4-Dihydroxybutan-2-one 4-phosphate. D-Ribulose 5-phosphate <=> L-3,4-Dihydroxybutan-2-one 4-phosphate + Formate (R07281, EC 4.1.99.12). Catalysed by 3,4-dihydroxy 2-butanone 4-phosphate synthase / GTP cyclohydrolase II: ribBA.
(6) 5-Amino-6-(1-D-ribitylamino)uracil + L-3,4-Dihydroxybutan-2-one 4-phosphate <=> 6,7-Dimethyl-8-(D-ribityl)lumazine. 5-Amino-6-(1-D-ribitylamino)uracil + L-3,4-Dihydroxybutan-2-one 4-phosphate <=> 6,7-Dimethyl-8-(D-ribityl)lumazine + 2 H2O + Orthophosphate (R04457, EC 2.5.1.78). Catalysed by 6,7-dimethyl-8-ribityllumazine synthase: ribH (prwr041_20120).
(7) 6,7-Dimethyl-8-(D-ribityl)lumazine <=> Riboflavin. 2 6,7-Dimethyl-8-(D-ribityl)lumazine <=> Riboflavin + 5-Amino-6-(1-D-ribitylamino)uracil (R00066, EC 2.5.1.9). Catalysed by riboflavin synthase: prwr041_21130.
(8) Riboflavin <=> FMN. ATP + Riboflavin <=> ADP + FMN (R00549, EC 2.7.1.26). Catalysed by riboflavin kinase / FMN adenylyltransferase: prwr041_12290.
(9) FMN <=> FAD. ATP + FMN <=> Diphosphate + FAD (R00161, EC 2.7.7.2). Catalysed by riboflavin kinase / FMN adenylyltransferase: prwr041_12290.

## Reaction sequence 4
(1) L-Aspartate <=> 4-Phospho-L-aspartate. ATP + L-Aspartate <=> ADP + 4-Phospho-L-aspartate (R00480, EC 2.7.2.4). Catalysed by aspartate kinase: prwr041_00400; bifunctional aspartokinase / homoserine dehydrogenase 1: prwr041_26500.
(2) 4-Phospho-L-aspartate <=> L-Aspartate 4-semialdehyde. L-Aspartate 4-semialdehyde + Orthophosphate + NADP+ <=> 4-Phospho-L-aspartate + NADPH + H+ (R02291, EC 1.2.1.11). Catalysed by aspartate-semialdehyde dehydrogenase: asd (prwr041_15470).
(3) L-Aspartate 4-semialdehyde <=> (2S,4S)-4-Hydroxy-2,3,4,5-tetrahydrodipicolinate. L-Aspartate 4-semialdehyde + Pyruvate <=> (2S,4S)-4-Hydroxy-2,3,4,5-tetrahydrodipicolinate + H2O (R10147, EC 4.3.3.7). Catalysed by 4-hydroxy-tetrahydrodipicolinate synthase: dapA (prwr041_00860).
(4) (2S,4S)-4-Hydroxy-2,3,4,5-tetrahydrodipicolinate <=> 2,3,4,5-Tetrahydrodipicolinate. 2,3,4,5-Tetrahydrodipicolinate + NAD+ + H2O <=> (2S,4S)-4-Hydroxy-2,3,4,5-tetrahydrodipicolinate + NADH + H+ (R04198, EC 1.17.1.8). Catalysed by 4-hydroxy-tetrahydrodipicolinate reductase: prwr041_10520. Alternatively: 2,3,4,5-Tetrahydrodipicolinate + NADP+ + H2O <=> (2S,4S)-4-Hydroxy-2,3,4,5-tetrahydrodipicolinate + NADPH + H+ (R04199, EC 1.17.1.8). Catalysed by 4-hydroxy-tetrahydrodipicolinate reductase: prwr041_10520.
(5) 2,3,4,5-Tetrahydrodipicolinate <=> LL-2,6-Diaminoheptanedioate. LL-2,6-Diaminoheptanedioate + 2-Oxoglutarate <=> 2,3,4,5-Tetrahydrodipicolinate + L-Glutamate + H2O (R07613, EC 2.6.1.83). Catalysed by LL-diaminopimelate aminotransferase: prwr041_01650, dapL (prwr041_15050).
(6) LL-2,6-Diaminoheptanedioate <=> meso-2,6-Diaminoheptanedioate (R02735, EC 5.1.1.7). Catalysed by diaminopimelate epimerase: dapF (prwr041_15040).
(7) meso-2,6-Diaminoheptanedioate <=> L-Lysine. meso-2,6-Diaminoheptanedioate <=> L-Lysine + CO2 (R00451, EC 4.1.1.20). Catalysed by diaminopimelate decarboxylase: lysA (prwr041_00410).

## Reaction sequence 5
(1) Chorismate <=> Anthranilate. Chorismate + Ammonia <=> Anthranilate + Pyruvate + H2O (R00985, EC 4.1.3.27). Catalysed by anthranilate synthase component I: prwr041_19410; anthranilate synthase component II: prwr041_19420. Alternatively: Chorismate + L-Glutamine <=> Anthranilate + Pyruvate + L-Glutamate (R00986, EC 4.1.3.27). Catalysed by anthranilate synthase component I: prwr041_19410; anthranilate synthase component II: prwr041_19420.
(2) Anthranilate <=> N-(5-Phospho-D-ribosyl)anthranilate. N-(5-Phospho-D-ribosyl)anthranilate + Diphosphate <=> Anthranilate + 5-Phospho-alpha-D-ribose 1-diphosphate (R01073, EC 2.4.2.18). Catalysed by anthranilate phosphoribosyltransferase: trpD (prwr041_19360).
(3) N-(5-Phospho-D-ribosyl)anthranilate <=> 1-(2-Carboxyphenylamino)-1-deoxy-D-ribulose 5-phosphate (R03509, EC 5.3.1.24). Catalysed by phosphoribosylanthranilate isomerase: trpF (prwr041_19380).
(4) 1-(2-Carboxyphenylamino)-1-deoxy-D-ribulose 5-phosphate <=> Indoleglycerol phosphate. 1-(2-Carboxyphenylamino)-1-deoxy-D-ribulose 5-phosphate <=> Indoleglycerol phosphate + CO2 + H2O (R03508, EC 4.1.1.48). Catalysed by indole-3-glycerol phosphate synthase: prwr041_19370.
(5) Indoleglycerol phosphate <=> L-Tryptophan. L-Serine + Indoleglycerol phosphate <=> L-Tryptophan + D-Glyceraldehyde 3-phosphate + H2O (R02722, EC 4.2.1.20). Catalysed by tryptophan synthase alpha chain: trpA (prwr041_19390); tryptophan synthase beta chain: trpB (prwr041_19400); tryptophan synthase beta chain: prwr041_05360.

## Reaction sequence 6
(1) L-Valine <=> 3-Methyl-2-oxobutanoic acid. Reaction R01214 (prwr041_02800), as in step 5 of reaction sequence 1.
(2) 3-Methyl-2-oxobutanoic acid <=> 2-Dehydropantoate. 5,10-Methylenetetrahydrofolate + 3-Methyl-2-oxobutanoic acid + H2O <=> Tetrahydrofolate + 2-Dehydropantoate (R01226, EC 2.1.2.11). Catalysed by 3-methyl-2-oxobutanoate hydroxymethyltransferase: panB (prwr041_22660).
(3) 2-Dehydropantoate <=> (R)-Pantoate. (R)-Pantoate + NADP+ <=> 2-Dehydropantoate + NADPH + H+ (R02472, EC 1.1.1.169). Catalysed by 2-dehydropantoate 2-reductase: prwr041_18900.
(4) New starting compound: L-Aspartate <=> beta-Alanine. L-Aspartate <=> beta-Alanine + CO2 (R00489, EC 4.1.1.11). Catalysed by aspartate 1-decarboxylase: panD (prwr041_24020).
(5) (R)-Pantoate + beta-Alanine <=> Pantothenate. ATP + (R)-Pantoate + beta-Alanine <=> AMP + Diphosphate + Pantothenate (R02473, EC 6.3.2.1). Catalysed by pantoate--beta-alanine ligase: panC (prwr041_24010).

## Reaction sequence 7
(1) 3-Methyl-2-oxobutanoic acid + Acetyl-CoA <=> alpha-Isopropylmalate. alpha-Isopropylmalate + CoA <=> Acetyl-CoA + 3-Methyl-2-oxobutanoic acid + H2O (R01213, EC 2.3.3.13). Catalysed by 2-isopropylmalate synthase: leuA (prwr041_23860).
(2) alpha-Isopropylmalate <=> (2R,3S)-3-Isopropylmalate. alpha-Isopropylmalate <=> 2-Isopropylmaleate + H2O (R03968, EC 4.2.1.33). Catalysed by 3-isopropylmalate/(R)-2-methylmalate dehydratase large subunit: leuC (prwr041_23870); 3-isopropylmalate/(R)-2-methylmalate dehydratase small subunit: prwr041_23880. Then: (2R,3S)-3-Isopropylmalate <=> 2-Isopropylmaleate + H2O (R04001, EC 4.2.1.33). Catalysed by 3-isopropylmalate/(R)-2-methylmalate dehydratase large subunit: leuC; 3-isopropylmalate/(R)-2-methylmalate dehydratase small subunit: prwr041_23880.
(3) (2R,3S)-3-Isopropylmalate => 4-Methyl-2-oxopentanoate. (2R,3S)-3-Isopropylmalate + NAD+ <=> (2S)-2-Isopropyl-3-oxosuccinate + NADH + H+ (R04426, EC 1.1.1.85). Catalysed by 3-isopropylmalate dehydrogenase: leuB (prwr041_23900). Then: 4-Methyl-2-oxopentanoate + CO2 <=> (2S)-2-Isopropyl-3-oxosuccinate (R01652). Non-enzymatic.

## Reaction sequence 8
(1) D-Glucose 1-phosphate <=> dTDP-glucose. dTTP + D-Glucose 1-phosphate <=> Diphosphate + dTDP-glucose (R02328, EC 2.7.7.24). Catalysed by glucose-1-phosphate thymidylyltransferase: prwr041_20620.
(2) dTDP-glucose <=> dTDP-4-oxo-6-deoxy-D-glucose. dTDP-glucose <=> dTDP-4-oxo-6-deoxy-D-glucose + H2O (R06513, EC 4.2.1.46). Catalysed by dTDP-glucose 4,6-dehydratase: prwr041_02870, prwr041_16360.
(3) dTDP-4-oxo-6-deoxy-D-glucose <=> dTDP-4-dehydro-beta-L-rhamnose (R06514, EC 5.1.3.13). Catalysed by dTDP-4-dehydrorhamnose 3,5-epimerase: prwr041_00310, prwr041_16350.
(4) dTDP-4-dehydro-beta-L-rhamnose <=> dTDP-L-rhamnose. dTDP-L-rhamnose + NADP+ <=> dTDP-4-dehydro-beta-L-rhamnose + NADPH + H+ (R02777, EC 1.1.1.133). Catalysed by dTDP-4-dehydrorhamnose reductase: prwr041_20570.

## Reaction sequence 9
(1) L-Serine <=> O-Acetyl-L-serine. L-Serine + Acetyl-CoA <=> O-Acetyl-L-serine + CoA (R00586, EC 2.3.1.30). Catalysed by serine O-acetyltransferase: prwr041_17790.
(2) O-Acetyl-L-serine + Hydrogen sulfide <=> L-Cysteine. O-Acetyl-L-serine + Hydrogen sulfide <=> L-Cysteine + Acetate (R00897, EC 2.5.1.47). Catalysed by cysteine synthase: prwr041_05670.

## Reaction sequence 10 (genes listed for only part of it)
(1) D-Glyceraldehyde 3-phosphate + Pyruvate <=> 1-Deoxy-D-xylulose 5-phosphate. Pyruvate + D-Glyceraldehyde 3-phosphate <=> 1-Deoxy-D-xylulose 5-phosphate + CO2 (R05636, EC 2.2.1.7). Catalysed by 1-deoxy-D-xylulose-5-phosphate synthase: dxs (prwr041_03230), prwr041_08940.
(2) 1-Deoxy-D-xylulose 5-phosphate <=> 2-C-Methyl-D-erythritol 4-phosphate. 2-C-Methyl-D-erythritol 4-phosphate + NADP+ <=> 1-Deoxy-D-xylulose 5-phosphate + NADPH + H+ (R05688, EC 1.1.1.267). Catalysed by 1-deoxy-D-xylulose-5-phosphate reductoisomerase: dxr (prwr041_14920).
(3) 2-C-Methyl-D-erythritol 4-phosphate <=> 4-(Cytidine 5'-diphospho)-2-C-methyl-D-erythritol. 2-C-Methyl-D-erythritol 4-phosphate + CTP <=> 4-(Cytidine 5'-diphospho)-2-C-methyl-D-erythritol + Diphosphate (R05633, EC 2.7.7.60). Catalysed by 2-C-methyl-D-erythritol 4-phosphate cytidylyltransferase: ispD_1 (prwr041_08020), ispD_2 (prwr041_14430).
(4) 4-(Cytidine 5'-diphospho)-2-C-methyl-D-erythritol <=> 2-Phospho-4-(cytidine 5'-diphospho)-2-C-methyl-D-erythritol. 4-(Cytidine 5'-diphospho)-2-C-methyl-D-erythritol + ATP <=> 2-Phospho-4-(cytidine 5'-diphospho)-2-C-methyl-D-erythritol + ADP (R05634, EC 2.7.1.148). Catalysed by 4-diphosphocytidyl-2-C-methyl-D-erythritol kinase: ispE (prwr041_23840).
(5) 2-Phospho-4-(cytidine 5'-diphospho)-2-C-methyl-D-erythritol <=> 2-C-Methyl-D-erythritol 2,4-cyclodiphosphate. 2-Phospho-4-(cytidine 5'-diphospho)-2-C-methyl-D-erythritol <=> 2-C-Methyl-D-erythritol 2,4-cyclodiphosphate + CMP (R05637, EC 4.6.1.12). Catalysed by 2-C-methyl-D-erythritol 2,4-cyclodiphosphate synthase: ispF (prwr041_14600).
(6) 2-C-Methyl-D-erythritol 2,4-cyclodiphosphate <=> 1-Hydroxy-2-methyl-2-butenyl 4-diphosphate. 2-C-Methyl-D-erythritol 2,4-cyclodiphosphate + 2 Reduced ferredoxin <=> 1-Hydroxy-2-methyl-2-butenyl 4-diphosphate + H2O + 2 Oxidized ferredoxin (R08689, EC 1.17.7.1). Catalysed by (E)-4-hydroxy-3-methylbut-2-enyl-diphosphate synthase: ispG (prwr041_10360). Alternatively: 1-Hydroxy-2-methyl-2-butenyl 4-diphosphate + H2O + Oxidized flavodoxin <=> 2-C-Methyl-D-erythritol 2,4-cyclodiphosphate + Reduced flavodoxin (R10859, EC 1.17.7.3). Catalysed by (E)-4-hydroxy-3-methylbut-2-enyl-diphosphate synthase: ispG.
(7) 1-Hydroxy-2-methyl-2-butenyl 4-diphosphate <=> Isopentenyl diphosphate. 1-Hydroxy-2-methyl-2-butenyl 4-diphosphate + 2 Reduced ferredoxin + 2 H+ <=> Isopentenyl diphosphate + 2 Oxidized ferredoxin + H2O (R05884, EC 1.17.7.4). Catalysed by 4-hydroxy-3-methylbut-2-en-1-yl diphosphate reductase: ispH (prwr041_18060).
(8) Isopentenyl diphosphate <=> Dimethylallyl diphosphate. Reaction R01123. No gene is listed for this step.

## Reaction sequence 11 (genes listed for only part of it)
(1) Chorismate <=> Isochorismate (R01717, EC 5.4.4.2). Catalysed by isochorismate synthase: prwr041_26290.
(2) Isochorismate <=> 2-Succinyl-5-enolpyruvyl-6-hydroxy-3-cyclohexene-1-carboxylate. Isochorismate + 2-Oxoglutarate <=> 2-Succinyl-5-enolpyruvyl-6-hydroxy-3-cyclohexene-1-carboxylate + CO2 (R08165, EC 2.2.1.9). Catalysed by 2-succinyl-5-enolpyruvyl-6-hydroxy-3-cyclohexene-1-carboxylate synthase: menD (prwr041_26280).
(3) 2-Succinyl-5-enolpyruvyl-6-hydroxy-3-cyclohexene-1-carboxylate <=> (1R,6R)-6-Hydroxy-2-succinylcyclohexa-2,4-diene-1-carboxylate. Reaction R08166. No gene is listed for this step.
(4) (1R,6R)-6-Hydroxy-2-succinylcyclohexa-2,4-diene-1-carboxylate <=> 2-Succinylbenzoate. 2-Succinylbenzoate + H2O <=> (1R,6R)-6-Hydroxy-2-succinylcyclohexa-2,4-diene-1-carboxylate (R04031, EC 4.2.1.113). Catalysed by o-succinylbenzoate synthase: prwr041_26260.
(5) 2-Succinylbenzoate <=> 2-Succinylbenzoyl-CoA. ATP + 2-Succinylbenzoate + CoA <=> AMP + Diphosphate + 2-Succinylbenzoyl-CoA (R04030, EC 6.2.1.26). Catalysed by o-succinylbenzoate---CoA ligase: prwr041_26250.
(6) 2-Succinylbenzoyl-CoA <=> 1,4-Dihydroxy-2-naphthoyl-CoA. 2-Succinylbenzoyl-CoA <=> 1,4-Dihydroxy-2-naphthoyl-CoA + H2O (R07263, EC 4.1.3.36). Catalysed by naphthoate synthase: menB (prwr041_26270).
(7) 1,4-Dihydroxy-2-naphthoyl-CoA <=> 1,4-Dihydroxy-2-naphthoate. Reaction R07262. No gene is listed for this step.
(8) 1,4-Dihydroxy-2-naphthoate + all-trans-Polyprenyl diphosphate <=> Demethylmenaquinol. all-trans-Polyprenyl diphosphate + 1,4-Dihydroxy-2-naphthoate <=> Demethylmenaquinol + Diphosphate + CO2 (R10757, EC 2.5.1.74). Catalysed by 1,4-dihydroxy-2-naphthoate polyprenyltransferase: menA (prwr041_22720).
(9) Demethylmenaquinol <=> Menaquinol. Demethylmenaquinol + S-Adenosyl-L-methionine <=> Menaquinol + S-Adenosyl-L-homocysteine (R09736, EC 2.1.1.163). Catalysed by demethylmenaquinone methyltransferase / 2-methoxy-6-polyprenyl-1,4-benzoquinol methylase: menG (prwr041_24700).

## Reaction sequence 12 (genes listed for only part of it)
(1) Phosphoenolpyruvate + D-Erythrose 4-phosphate <=> 2-Dehydro-3-deoxy-D-arabino-heptonate 7-phosphate. Reaction R01826. No gene is listed for this step.
(2) 2-Dehydro-3-deoxy-D-arabino-heptonate 7-phosphate <=> 3-Dehydroquinate. 2-Dehydro-3-deoxy-D-arabino-heptonate 7-phosphate <=> 3-Dehydroquinate + Orthophosphate (R03083, EC 4.2.3.4). Catalysed by 3-dehydroquinate synthase: prwr041_26240.
(3) 3-Dehydroquinate <=> 3-Dehydroshikimate. 3-Dehydroquinate <=> 3-Dehydroshikimate + H2O (R03084, EC 4.2.1.10). Catalysed by 3-dehydroquinate dehydratase II: aroQ (prwr041_10310).
(4) 3-Dehydroshikimate <=> Shikimate. Reaction R02413. No gene is listed for this step.
(5) Shikimate <=> Shikimate 3-phosphate. ATP + Shikimate <=> ADP + Shikimate 3-phosphate (R02412, EC 2.7.1.71). Catalysed by shikimate kinase: aroK (prwr041_12350).
(6) Shikimate 3-phosphate <=> 5-O-(1-Carboxyvinyl)-3-phosphoshikimate. Phosphoenolpyruvate + Shikimate 3-phosphate <=> Orthophosphate + 5-O-(1-Carboxyvinyl)-3-phosphoshikimate (R03460, EC 2.5.1.19). Catalysed by 3-phosphoshikimate 1-carboxyvinyltransferase: aroA (prwr041_02960).
(7) 5-O-(1-Carboxyvinyl)-3-phosphoshikimate <=> Chorismate. 5-O-(1-Carboxyvinyl)-3-phosphoshikimate <=> Chorismate + Orthophosphate (R01714, EC 4.2.3.5). Catalysed by chorismate synthase: aroC (prwr041_02270).

## Reaction sequence 13 (genes listed for only part of it)
(1) Acetyl-CoA + Oxaloacetate <=> Citrate. Citrate + CoA <=> Acetyl-CoA + H2O + Oxaloacetate (R00351, EC 2.3.3.1, 2.3.3.5). Catalysed by citrate synthase: prwr041_24530.
(2) Citrate <=> cis-Aconitate. Citrate <=> cis-Aconitate + H2O (R01325, EC 4.2.1.3). Catalysed by aconitate hydratase: prwr041_24540.
(3) cis-Aconitate <=> Isocitrate. Isocitrate <=> cis-Aconitate + H2O (R01900, EC 4.2.1.3). Catalysed by aconitate hydratase: prwr041_24540.
(4) Isocitrate <=> Glyoxylate. Reaction R00479. No gene is listed for this step.
(5) Acetyl-CoA + Glyoxylate => (S)-Malate. Reaction R00472 or R00473 then R10612. No gene is listed for this step.
(6) (S)-Malate <=> Oxaloacetate. (S)-Malate + NAD+ <=> Oxaloacetate + NADH + H+ (R00342, EC 1.1.1.37). Catalysed by malate dehydrogenase: prwr041_08630.

## Reaction sequence 14 (genes listed for only part of it)
(1) L-Aspartate <=> 4-Phospho-L-aspartate. Reaction R00480 (prwr041_00400, prwr041_26500), as in step 1 of reaction sequence 4.
(2) 4-Phospho-L-aspartate <=> L-Aspartate 4-semialdehyde. Reaction R02291 (asd), as in step 2 of reaction sequence 4.
(3) L-Aspartate 4-semialdehyde <=> L-Homoserine. L-Homoserine + NAD+ <=> L-Aspartate 4-semialdehyde + NADH + H+ (R01773, EC 1.1.1.3). Catalysed by bifunctional aspartokinase / homoserine dehydrogenase 1: prwr041_26500. Alternatively: L-Homoserine + NADP+ <=> L-Aspartate 4-semialdehyde + NADPH + H+ (R01775, EC 1.1.1.3). Catalysed by bifunctional aspartokinase / homoserine dehydrogenase 1: prwr041_26500.
(4) L-Homoserine <=> O-Phospho-L-homoserine. Reaction R01771. No gene is listed for this step.
(5) O-Phospho-L-homoserine <=> L-Threonine. Reaction R01466. No gene is listed for this step.

## Reaction sequence 15 (genes listed for only part of it)
(1) Ammonia <=> L-Glutamine. ATP + L-Glutamate + Ammonia <=> ADP + Orthophosphate + L-Glutamine (R00253, EC 6.3.1.2). Catalysed by glutamine synthetase: prwr041_09040, prwr041_15060.
(2) L-Glutamine <=> Carbamoyl phosphate. 2 ATP + L-Glutamine + HCO3- + H2O <=> 2 ADP + Orthophosphate + L-Glutamate + Carbamoyl phosphate (R00575, EC 6.3.5.5). Catalysed by carbamoyl-phosphate synthase large subunit: prwr041_00780; carbamoyl-phosphate synthase small subunit: carA (prwr041_00790).
(3) Carbamoyl phosphate <=> L-Citrulline. Reaction R01398. No gene is listed for this step.
(4) L-Citrulline <=> N-(L-Arginino)succinate. ATP + L-Citrulline + L-Aspartate <=> AMP + Diphosphate + N-(L-Arginino)succinate (R01954, EC 6.3.4.5). Catalysed by argininosuccinate synthase: prwr041_14380.
(5) N-(L-Arginino)succinate <=> L-Arginine. N-(L-Arginino)succinate <=> Fumarate + L-Arginine (R01086, EC 4.3.2.1). Catalysed by argininosuccinate lyase: argH (prwr041_10800).
(6) L-Arginine <=> CO2 + Ammonia. Reaction R13308. No gene is listed for this step.

## Reaction sequence 16
(1) Chorismate <=> Prephenate (R01715, EC 5.4.99.5). Catalysed by chorismate mutase: prwr041_01640.
(2) Prephenate <=> Phenylpyruvate. Prephenate <=> Phenylpyruvate + H2O + CO2 (R01373, EC 4.2.1.51). Catalysed by prephenate dehydratase: prwr041_01660.
(3) Phenylpyruvate <=> L-Phenylalanine. L-Phenylalanine + 2-Oxoglutarate <=> Phenylpyruvate + L-Glutamate (R00694, EC 2.6.1.1, 2.6.1.9). Catalysed by aspartate aminotransferase: prwr041_16020, prwr041_23550; histidinol-phosphate aminotransferase: hisC.

## Reaction sequence 17
(1) Dimethylallyl diphosphate + Isopentenyl diphosphate <=> Geranyl diphosphate. Dimethylallyl diphosphate + Isopentenyl diphosphate <=> Diphosphate + Geranyl diphosphate (R01658, EC 2.5.1.1). Catalysed by geranylgeranyl diphosphate synthase, type II: prwr041_18090.
(2) Geranyl diphosphate + Isopentenyl diphosphate <=> trans,trans-Farnesyl diphosphate. Geranyl diphosphate + Isopentenyl diphosphate <=> Diphosphate + trans,trans-Farnesyl diphosphate (R02003, EC 2.5.1.10). Catalysed by geranylgeranyl diphosphate synthase, type II: prwr041_18090.
(3) trans,trans-Farnesyl diphosphate + Isopentenyl diphosphate <=> Geranylgeranyl diphosphate. trans,trans-Farnesyl diphosphate + Isopentenyl diphosphate <=> Diphosphate + Geranylgeranyl diphosphate (R02061, EC 2.5.1.29). Catalysed by geranylgeranyl diphosphate synthase, type II: prwr041_18090.

## Further reactions
  L-Glutamate <=> L-Glutamyl-tRNA(Glu). tRNA(Glu) + L-Glutamate + ATP <=> L-Glutamyl-tRNA(Glu) + Diphosphate + AMP (R05578, EC 6.1.1.17). Catalysed by glutamyl-tRNA synthetase: gltX (prwr041_08760).
  Hydroxymethylbilane <=> Uroporphyrinogen III. Hydroxymethylbilane <=> Uroporphyrinogen III + H2O (R03165, EC 4.2.1.75). Catalysed by uroporphyrinogen-III synthase: prwr041_09940.
  Coproporphyrinogen III <=> Protoporphyrinogen IX. Coproporphyrinogen III + 2 S-Adenosyl-L-methionine <=> Protoporphyrinogen IX + 2 CO2 + 2 L-Methionine + 2 5'-Deoxyadenosine (R06895, EC 1.3.98.3). Catalysed by oxygen-independent coproporphyrinogen III oxidase: prwr041_07640.
  Protoporphyrinogen IX <=> Protoporphyrin. Protoporphyrinogen IX + 3 Oxygen <=> Protoporphyrin + 3 Hydrogen peroxide (R03222, EC 1.3.3.4). Catalysed by protoporphyrinogen/coproporphyrinogen III oxidase: prwr041_07650.
  2-Phosphoglycolate <=> Glycolate. 2-Phosphoglycolate + H2O <=> Glycolate + Orthophosphate (R01334, EC 3.1.3.18). Catalysed by phosphoglycolate phosphatase: ppaX (prwr041_12740), prwr041_21100.
  Glycine <=> L-Serine. 5,10-Methylenetetrahydrofolate + Glycine + H2O <=> Tetrahydrofolate + L-Serine (R00945, EC 2.1.2.1). Catalysed by glycine hydroxymethyltransferase: glyA (prwr041_23600).
  Hydroxypyruvate <=> D-Glycerate. D-Glycerate + NAD+ <=> Hydroxypyruvate + NADH + H+ (R01388, EC 1.1.1.29). Catalysed by glycerate dehydrogenase: prwr041_01010.
  2-Methoxy-6-all-trans-polyprenyl-1,4-benzoquinol <=> 5-Methoxy-2-methyl-3-(all-trans-polyprenyl)benzene-1,4-diol. S-Adenosyl-L-methionine + 2-Methoxy-6-all-trans-polyprenyl-1,4-benzoquinol <=> S-Adenosyl-L-homocysteine + 5-Methoxy-2-methyl-3-(all-trans-polyprenyl)benzene-1,4-diol (R09737, EC 2.1.1.201). Catalysed by demethylmenaquinone methyltransferase / 2-methoxy-6-polyprenyl-1,4-benzoquinol methylase: menG.
  D-Fructose 6-phosphate <=> D-Mannose 6-phosphate. D-Mannose 6-phosphate <=> D-Fructose 6-phosphate (R00772, EC 5.3.1.8). Catalysed by mannose-6-phosphate isomerase: prwr041_03240.
  D-Mannose 6-phosphate <=> D-Mannose 1-phosphate (R01818, EC 5.4.2.8). Catalysed by phosphomannomutase: prwr041_17670.
  D-Mannose 1-phosphate <=> GDP-mannose. GTP + D-Mannose 1-phosphate <=> Diphosphate + GDP-mannose (R00885, EC 2.7.7.13). Catalysed by mannose-1-phosphate guanylyltransferase: prwr041_01220, prwr041_09190.

The pathway described above: Biosynthesis of secondary metabolites - Prevotella herbatica
KEGG pathway pher01110
Class: Pathway map
